# Metabolic pathways - Eubacterium limosum (part 3 of 6)
KEGG pathway elim01100
Organism: Eubacterium limosum (Prokaryotes > Bacteria > Clostridia > Eubacterium)
Derived from the reference map by orthology, which does not show that the pathway is active here.

Riboflavin biosynthesis, plants and bacteria, GTP => riboflavin/FMN/FAD (module M00125, partly present):
(6) 5-Amino-6-(1-D-ribitylamino)uracil + L-3,4-Dihydroxybutan-2-one 4-phosphate <=> 6,7-Dimethyl-8-(D-ribityl)lumazine. 5-Amino-6-(1-D-ribitylamino)uracil + L-3,4-Dihydroxybutan-2-one 4-phosphate <=> 6,7-Dimethyl-8-(D-ribityl)lumazine + 2 H2O + Orthophosphate (R04457, EC 2.5.1.78). Catalysed by 6,7-dimethyl-8-ribityllumazine synthase: B2M23_18170.
(7) 6,7-Dimethyl-8-(D-ribityl)lumazine <=> Riboflavin. 2 6,7-Dimethyl-8-(D-ribityl)lumazine <=> Riboflavin + 5-Amino-6-(1-D-ribitylamino)uracil (R00066, EC 2.5.1.9). Catalysed by riboflavin synthase: B2M23_18180.
(8) Riboflavin <=> FMN. ATP + Riboflavin <=> ADP + FMN (R00549, EC 2.7.1.26). Catalysed by riboflavin kinase / FMN adenylyltransferase: B2M23_19020.
(9) FMN <=> FAD. ATP + FMN <=> Diphosphate + FAD (R00161, EC 2.7.7.2). Catalysed by riboflavin kinase / FMN adenylyltransferase: B2M23_19020.

Thiamine biosynthesis, prokaryotes, AIR (+ DXP/tyrosine) => TMP/TPP (module M00127, partly present):
(1) Sulfur-carrier protein <=> Adenylyl-[sulfur-carrier protein]. Sulfur-carrier protein + ATP <=> Adenylyl-[sulfur-carrier protein] + Diphosphate (R07459, EC 2.7.7.73). Catalysed by sulfur carrier protein ThiS adenylyltransferase: B2M23_11955.
(2) Adenylyl-[sulfur-carrier protein] <=> Thiocarboxy-[sulfur-carrier protein]. [Enzyme]-S-sulfanylcysteine + Adenylyl-[sulfur-carrier protein] + Reduced acceptor <=> AMP + Thiocarboxy-[sulfur-carrier protein] + [Enzyme]-cysteine + Acceptor (R07461, EC 2.8.1.4). Catalysed by tRNA uracil 4-sulfurtransferase: B2M23_19715.
(3) New starting compound: L-Tyrosine <=> Iminoglycine. L-Tyrosine + S-Adenosyl-L-methionine + Reduced acceptor <=> Iminoglycine + 4-Cresol + 5'-Deoxyadenosine + L-Methionine + Acceptor (R10246, EC 4.1.99.19). Catalysed by 2-iminoacetate synthase: B2M23_09770, B2M23_11965.
(4) 1-Deoxy-D-xylulose 5-phosphate + Iminoglycine + Thiocarboxy-[sulfur-carrier protein] <=> 2-[(2R,5Z)-2-Carboxy-4-methylthiazol-5(2H)-ylidene]ethyl phosphate. 1-Deoxy-D-xylulose 5-phosphate + Iminoglycine + Thiocarboxy-[sulfur-carrier protein] <=> 2-[(2R,5Z)-2-Carboxy-4-methylthiazol-5(2H)-ylidene]ethyl phosphate + Sulfur-carrier protein + 2 H2O (R10247, EC 2.8.1.10). Catalysed by thiazole synthase: B2M23_11960.
(5) 2-[(2R,5Z)-2-Carboxy-4-methylthiazol-5(2H)-ylidene]ethyl phosphate <=> 2-(2-Carboxy-4-methylthiazol-5-yl)ethyl phosphate (R09977, EC 5.3.99.10). Catalysed by thiazole tautomerase (transcriptional regulator TenI): B2M23_11970.
(6) New starting compound: Aminoimidazole ribotide <=> 4-Amino-2-methyl-5-(phosphooxymethyl)pyrimidine. Aminoimidazole ribotide + S-Adenosyl-L-methionine <=> 4-Amino-2-methyl-5-(phosphooxymethyl)pyrimidine + 5'-Deoxyadenosine + L-Methionine + Formate + CO (R03472, EC 4.1.99.17). Catalysed by phosphomethylpyrimidine synthase: B2M23_09885.
(7) 4-Amino-2-methyl-5-(phosphooxymethyl)pyrimidine <=> 4-Amino-5-hydroxymethyl-2-methylpyrimidine diphosphate. Reaction R04509 (B2M23_09900), as in step 3 of module M00899.
(8) 4-Amino-5-hydroxymethyl-2-methylpyrimidine diphosphate + 2-(2-Carboxy-4-methylthiazol-5-yl)ethyl phosphate <=> Thiamin monophosphate. 4-Amino-5-hydroxymethyl-2-methylpyrimidine diphosphate + 2-(2-Carboxy-4-methylthiazol-5-yl)ethyl phosphate <=> Thiamin monophosphate + Diphosphate + CO2 (R10712, EC 2.5.1.3). Catalysed by thiamine-phosphate pyrophosphorylase: B2M23_09895.
(9) Thiamin monophosphate <=> Thiamin diphosphate. Reaction R00617. No gene is listed for this step.

Citrate cycle (TCA cycle, Krebs cycle) (module M00009, partly present):
(1) Acetyl-CoA + Oxaloacetate <=> Citrate. Reaction R00351 (B2M23_17935), as in step 1 of module M00010.
(2) Citrate <=> Isocitrate. Reaction R01325 (B2M23_07205), as in step 2 of module M00010. Then: Reaction R01900 (B2M23_07205), as in step 2 of module M00010. Alternatively: Reaction R01324 (B2M23_07205), as in step 2 of module M00010.
(3) Isocitrate <=> 2-Oxoglutarate. Reaction R00709 (B2M23_14810), as in step 3 of module M00010.
(4) 2-Oxoglutarate + Enzyme N6-(lipoyl)lysine => [Dihydrolipoyllysine-residue succinyltransferase] S-succinyldihydrolipoyllysine. Reaction R00621 then R03316 or R01700. No gene is listed for this step.
(5) [Dihydrolipoyllysine-residue succinyltransferase] S-succinyldihydrolipoyllysine => Succinyl-CoA + Enzyme N6-(dihydrolipoyl)lysine. Reaction R02570. No gene is listed for this step.
(6) Enzyme N6-(dihydrolipoyl)lysine <=> Enzyme N6-(lipoyl)lysine. Reaction R07618 (B2M23_04870, B2M23_13215), as in step 4 of module M00307.
- Alternative to steps 4-5: 2-Oxoglutarate <=> Succinyl-CoA. 2 Reduced ferredoxin + Succinyl-CoA + CO2 + 2 H+ <=> 2 Oxidized ferredoxin + 2-Oxoglutarate + CoA (R01197, EC 1.2.7.11, 1.2.7.3). Catalysed by 2-oxoglutarate/2-oxoacid ferredoxin oxidoreductase subunit alpha: B2M23_09115, B2M23_11700; 2-oxoglutarate/2-oxoacid ferredoxin oxidoreductase subunit beta: B2M23_09120, B2M23_11695; 2-oxoglutarate ferredoxin oxidoreductase subunit delta: B2M23_09110; 2-oxoglutarate ferredoxin oxidoreductase subunit gamma: B2M23_09125.
(7) Succinyl-CoA <=> Succinate. Reaction R00405 or R00432 or R00727 or R10343. No gene is listed for this step.
(8) Succinate <=> Fumarate. Reaction R02164. No gene is listed for this step.
(9) Fumarate <=> (S)-Malate. (S)-Malate <=> Fumarate + H2O (R01082, EC 4.2.1.2). Catalysed by fumarate hydratase subunit alpha: B2M23_15600; fumarate hydratase subunit beta: B2M23_15605.
(10) (S)-Malate <=> Oxaloacetate. Reaction R00342 or R00361. No gene is listed for this step.

Reductive citrate cycle (Arnon-Buchanan cycle) (module M00173, partly present):
(1) Acetyl-CoA <=> Pyruvate. Reaction R01196 (porA, B2M23_03560, B2M23_04450, B2M23_03550, B2M23_04440, B2M23_03545, B2M23_04435, B2M23_09115, B2M23_11700, B2M23_09120, B2M23_11695, B2M23_14820), as in the alternative to steps 1-3 of module M00307. Alternatively: Reaction R10866 (B2M23_14820), as in the alternative to steps 1-3 of module M00307.
(2) Pyruvate <=> Phosphoenolpyruvate. ATP + Pyruvate + Orthophosphate <=> AMP + Phosphoenolpyruvate + Diphosphate (R00206, EC 2.7.9.1). Catalysed by pyruvate, orthophosphate dikinase: B2M23_15665.
(3) Phosphoenolpyruvate <=> Oxaloacetate. Reaction R00345. No gene is listed for this step.
- Alternative to steps 2-3: Pyruvate <=> Oxaloacetate. ATP + Pyruvate + HCO3- <=> ADP + Orthophosphate + Oxaloacetate (R00344, EC 6.4.1.1). Catalysed by pyruvate carboxylase: B2M23_00300.
(4) Oxaloacetate <=> (S)-Malate. Reaction R00342. No gene is listed for this step.
(5) (S)-Malate <=> Fumarate. Reaction R01082 (B2M23_15600, B2M23_15605), as in step 9 of module M00009.
(6) Fumarate <=> Succinate. Reaction R02164 or R00402. No gene is listed for this step.
(7) Succinate <=> Succinyl-CoA. Reaction R00405. No gene is listed for this step.
(8) Succinyl-CoA <=> 2-Oxoglutarate. Reaction R01197 (B2M23_09115, B2M23_11700, B2M23_09120, B2M23_11695, B2M23_09110, B2M23_09125), as in the alternative to steps 4-5 of module M00009.
(9) 2-Oxoglutarate <=> Isocitrate. Reaction R00267. No gene is listed for this step.
(10) Isocitrate <=> cis-Aconitate. Reaction R01900 (B2M23_07205), as in step 2 of module M00010.
(11) cis-Aconitate <=> Citrate. Reaction R01325 (B2M23_07205), as in step 2 of module M00010.
(12) Citrate <=> (3S)-Citryl-CoA. Reaction R01322. No gene is listed for this step.
(13) (3S)-Citryl-CoA <=> Oxaloacetate + Acetyl-CoA. Reaction R00354. No gene is listed for this step.

Reductive acetyl-CoA pathway (Wood-Ljungdahl pathway) (module M00377, partly present):
(1) CO2 <=> CO. CO + H2O + 2 Oxidized ferredoxin <=> CO2 + 2 Reduced ferredoxin + 2 H+ (R07157, EC 1.2.7.4). Catalysed by anaerobic carbon-monoxide dehydrogenase iron sulfur subunit: B2M23_05655, B2M23_08025, B2M23_16020; anaerobic carbon-monoxide dehydrogenase catalytic subunit: B2M23_08400.
(2) From the substrate of step 1: CO2 <=> Formate. Reaction R00134 or R12754. No gene is listed for this step.
(3) Formate + Tetrahydrofolate <=> 10-Formyltetrahydrofolate. Reaction R00943 (B2M23_04845), as in step 4 of module M00140.
(4) 10-Formyltetrahydrofolate <=> 5,10-Methenyltetrahydrofolate. Reaction R01655 (B2M23_04855, B2M23_04850), as in step 3 of module M00140.
(5) 5,10-Methenyltetrahydrofolate <=> 5,10-Methylenetetrahydrofolate. Reaction R01220 (B2M23_04855), as in step 2 of module M00140.
(6) 5,10-Methylenetetrahydrofolate <=> 5-Methyltetrahydrofolate. 5-Methyltetrahydrofolate + NAD+ <=> 5,10-Methylenetetrahydrofolate + NADH + H+ (R07168, EC 1.5.1.54). Catalysed by methylenetetrahydrofolate reductase (NADH): B2M23_04865, B2M23_18520.
(7) CO + 5-Methyltetrahydrofolate => Tetrahydrofolate + Acetyl-CoA. 5-Methyltetrahydrofolate + Co(I) corrinoid protein + H+ <=> Methyl-Co(III) corrinoid protein + Tetrahydrofolate (R02289, EC 2.1.1.258). Catalysed by 5-methyltetrahydrofolate corrinoid/iron sulfur protein methyltransferase: B2M23_01055, B2M23_07880, B2M23_08395, B2M23_16860. Then: Acetyl-CoA + Co(I) corrinoid protein + H+ <=> CO + Methyl-Co(III) corrinoid protein + CoA (R08433, EC 2.3.1.169). Catalysed by acetyl-CoA synthase: B2M23_08410. Alternatively: Tetrahydrofolate + Acetyl-CoA <=> 5-Methyltetrahydrofolate + CoA + CO (R10243, EC 2.1.1.258, 2.3.1.169). Catalysed by acetyl-CoA decarbonylase/synthase, CODH/ACS complex subunit delta: B2M23_08385; acetyl-CoA decarbonylase/synthase, CODH/ACS complex subunit gamma: B2M23_08390; acetyl-CoA synthase: B2M23_08410; 5-methyltetrahydrofolate corrinoid/iron sulfur protein methyltransferase: B2M23_01055, B2M23_07880, B2M23_08395, B2M23_16860.

Heme biosynthesis, plants and bacteria, glutamate => heme (module M00121, partly present):
(1) L-Glutamate <=> L-Glutamyl-tRNA(Glu). tRNA(Glu) + L-Glutamate + ATP <=> L-Glutamyl-tRNA(Glu) + Diphosphate + AMP (R05578, EC 6.1.1.24). Catalysed by nondiscriminating glutamyl-tRNA synthetase: B2M23_08795.
(2) L-Glutamyl-tRNA(Glu) <=> (S)-4-Amino-5-oxopentanoate. L-Glutamyl-tRNA(Glu) + NADPH + H+ <=> (S)-4-Amino-5-oxopentanoate + tRNA(Glu) + NADP+ (R04109, EC 1.2.1.70). Catalysed by glutamyl-tRNA reductase: B2M23_11540.
(3) (S)-4-Amino-5-oxopentanoate <=> 5-Aminolevulinate. 5-Aminolevulinate <=> (S)-4-Amino-5-oxopentanoate (R02272, EC 5.4.3.8). Catalysed by glutamate-1-semialdehyde 2,1-aminomutase: B2M23_11560.
(4) 5-Aminolevulinate <=> Porphobilinogen. 2 5-Aminolevulinate <=> Porphobilinogen + 2 H2O (R00036, EC 4.2.1.24). Catalysed by porphobilinogen synthase: B2M23_11555.
(5) Porphobilinogen <=> Hydroxymethylbilane. Reaction R00084. No gene is listed for this step.
(6) Hydroxymethylbilane <=> Uroporphyrinogen III. Hydroxymethylbilane <=> Uroporphyrinogen III + H2O (R03165, EC 4.2.1.75). Catalysed by uroporphyrinogen III methyltransferase / synthase: B2M23_11550.
(7) Uroporphyrinogen III <=> Coproporphyrinogen III. Uroporphyrinogen III <=> Coproporphyrinogen III + 4 CO2 (R03197, EC 4.1.1.37). Catalysed by uroporphyrinogen decarboxylase: B2M23_02650, B2M23_08135, B2M23_15120.
(8) Coproporphyrinogen III <=> Protoporphyrinogen IX. Reaction R03220 or R06895. No gene is listed for this step.
(9) Protoporphyrinogen IX <=> Protoporphyrin. Protoporphyrinogen IX + 3 Quinone <=> Protoporphyrin + 3 Hydroquinone (R09489, EC 1.3.5.3). Catalysed by menaquinone-dependent protoporphyrinogen oxidase: B2M23_16055.
(10) Protoporphyrin <=> Heme. Reaction R00310. No gene is listed for this step.

Cobalamin biosynthesis, aerobic, uroporphyrinogen III => precorrin 2 => cobyrinate a,c-diamide (module M00925, partly present):
(1) Uroporphyrinogen III <=> Precorrin 2. Reaction R03194 (B2M23_11550), as in step 1 of module M00924.
(2) Precorrin 2 <=> Precorrin 3A. S-Adenosyl-L-methionine + Precorrin 2 <=> S-Adenosyl-L-homocysteine + Precorrin 3A + H+ (R03948, EC 2.1.1.130). Catalysed by precorrin-2/cobalt-factor-2 C20-methyltransferase: B2M23_11490.
(3) Precorrin 3A <=> Precorrin 3B. Reaction R05217. No gene is listed for this step.
(4) Precorrin 3B <=> Precorrin 4. S-Adenosyl-L-methionine + Precorrin 3B <=> S-Adenosyl-L-homocysteine + Precorrin 4 (R05180, EC 2.1.1.131). Catalysed by precorrin-3B C17-methyltransferase / cobalt-factor III methyltransferase: B2M23_11580.
(5) Precorrin 4 <=> Precorrin 5. S-Adenosyl-L-methionine + Precorrin 4 <=> S-Adenosyl-L-homocysteine + Precorrin 5 (R05181, EC 2.1.1.133). Catalysed by precorrin-4/cobalt-precorrin-4 C11-methyltransferase: B2M23_11570.
(6) Precorrin 5 <=> Precorrin 6X. Reaction R05219. No gene is listed for this step.
(7) Precorrin 6X <=> Precorrin 6Y. Precorrin 6Y + NADP+ <=> Precorrin 6X + NADPH + H+ (R05150, EC 1.3.1.54). Catalysed by precorrin-6A/cobalt-precorrin-6A reductase: B2M23_11585.
(8) Precorrin 6Y <=> Precorrin 8X. Reaction R05149. No gene is listed for this step.
(9) Precorrin 8X <=> Hydrogenobyrinate (R05177, EC 5.4.99.61). Catalysed by precorrin-8X/cobalt-precorrin-8 methylmutase: cbiC.
(10) Hydrogenobyrinate <=> Hydrogenobyrinate a,c diamide. Hydrogenobyrinate + 2 L-Glutamine + 2 ATP + 2 H2O <=> Hydrogenobyrinate a,c diamide + 2 Orthophosphate + 2 L-Glutamate + 2 ADP (R05224, EC 6.3.5.9). Catalysed by cobyrinic acid a,c-diamide synthase: B2M23_11475.
(11) Hydrogenobyrinate a,c diamide <=> Cob(II)yrinate a,c diamide. Reaction R05227. No gene is listed for this step.

Shikimate pathway, phosphoenolpyruvate + erythrose-4P => chorismate (module M00022, partly present):
(1) Phosphoenolpyruvate + D-Erythrose 4-phosphate <=> 2-Dehydro-3-deoxy-D-arabino-heptonate 7-phosphate. Phosphoenolpyruvate + D-Erythrose 4-phosphate + H2O <=> 2-Dehydro-3-deoxy-D-arabino-heptonate 7-phosphate + Orthophosphate (R01826, EC 2.5.1.54). Catalysed by 3-deoxy-7-phosphoheptulonate synthase: B2M23_00980, B2M23_03865.
(2) 2-Dehydro-3-deoxy-D-arabino-heptonate 7-phosphate <=> 3-Dehydroquinate. 2-Dehydro-3-deoxy-D-arabino-heptonate 7-phosphate <=> 3-Dehydroquinate + Orthophosphate (R03083, EC 4.2.3.4). Catalysed by 3-dehydroquinate synthase: B2M23_00320.
(3) 3-Dehydroquinate <=> 3-Dehydroshikimate. 3-Dehydroquinate <=> 3-Dehydroshikimate + H2O (R03084, EC 4.2.1.10). Catalysed by 3-dehydroquinate dehydratase I: B2M23_00570.
(4) 3-Dehydroshikimate <=> Shikimate. Reaction R02413. No gene is listed for this step.
(5) Shikimate <=> Shikimate 3-phosphate. ATP + Shikimate <=> ADP + Shikimate 3-phosphate (R02412, EC 2.7.1.71). Catalysed by shikimate kinase: B2M23_00565.
(6) Shikimate 3-phosphate <=> 5-O-(1-Carboxyvinyl)-3-phosphoshikimate. Phosphoenolpyruvate + Shikimate 3-phosphate <=> Orthophosphate + 5-O-(1-Carboxyvinyl)-3-phosphoshikimate (R03460, EC 2.5.1.19). Catalysed by 3-phosphoshikimate 1-carboxyvinyltransferase: B2M23_00315.
(7) 5-O-(1-Carboxyvinyl)-3-phosphoshikimate <=> Chorismate. 5-O-(1-Carboxyvinyl)-3-phosphoshikimate <=> Chorismate + Orthophosphate (R01714, EC 4.2.3.5). Catalysed by chorismate synthase: B2M23_00310.

C5 isoprenoid biosynthesis, non-mevalonate pathway (module M00096, partly present):
(1) D-Glyceraldehyde 3-phosphate + Pyruvate <=> 1-Deoxy-D-xylulose 5-phosphate. Reaction R05636. No gene is listed for this step.
(2) 1-Deoxy-D-xylulose 5-phosphate <=> 2-C-Methyl-D-erythritol 4-phosphate. 2-C-Methyl-D-erythritol 4-phosphate + NADP+ <=> 1-Deoxy-D-xylulose 5-phosphate + NADPH + H+ (R05688, EC 1.1.1.267). Catalysed by 1-deoxy-D-xylulose-5-phosphate reductoisomerase: B2M23_15390.
(3) 2-C-Methyl-D-erythritol 4-phosphate <=> 4-(Cytidine 5'-diphospho)-2-C-methyl-D-erythritol. 2-C-Methyl-D-erythritol 4-phosphate + CTP <=> 4-(Cytidine 5'-diphospho)-2-C-methyl-D-erythritol + Diphosphate (R05633, EC 2.7.7.60). Catalysed by 2-C-methyl-D-erythritol 4-phosphate cytidylyltransferase: B2M23_13165.
(4) 4-(Cytidine 5'-diphospho)-2-C-methyl-D-erythritol <=> 2-Phospho-4-(cytidine 5'-diphospho)-2-C-methyl-D-erythritol. 4-(Cytidine 5'-diphospho)-2-C-methyl-D-erythritol + ATP <=> 2-Phospho-4-(cytidine 5'-diphospho)-2-C-methyl-D-erythritol + ADP (R05634, EC 2.7.1.148). Catalysed by 4-diphosphocytidyl-2-C-methyl-D-erythritol kinase: B2M23_06265.
(5) 2-Phospho-4-(cytidine 5'-diphospho)-2-C-methyl-D-erythritol <=> 2-C-Methyl-D-erythritol 2,4-cyclodiphosphate. 2-Phospho-4-(cytidine 5'-diphospho)-2-C-methyl-D-erythritol <=> 2-C-Methyl-D-erythritol 2,4-cyclodiphosphate + CMP (R05637, EC 4.6.1.12). Catalysed by 2-C-methyl-D-erythritol 2,4-cyclodiphosphate synthase: B2M23_06010.
(6) 2-C-Methyl-D-erythritol 2,4-cyclodiphosphate <=> 1-Hydroxy-2-methyl-2-butenyl 4-diphosphate. 2-C-Methyl-D-erythritol 2,4-cyclodiphosphate + 2 Reduced ferredoxin <=> 1-Hydroxy-2-methyl-2-butenyl 4-diphosphate + H2O + 2 Oxidized ferredoxin (R08689, EC 1.17.7.1). Catalysed by (E)-4-hydroxy-3-methylbut-2-enyl-diphosphate synthase: B2M23_15030. Alternatively: 1-Hydroxy-2-methyl-2-butenyl 4-diphosphate + H2O + Oxidized flavodoxin <=> 2-C-Methyl-D-erythritol 2,4-cyclodiphosphate + Reduced flavodoxin (R10859, EC 1.17.7.3). Catalysed by (E)-4-hydroxy-3-methylbut-2-enyl-diphosphate synthase: B2M23_15030.
(7) 1-Hydroxy-2-methyl-2-butenyl 4-diphosphate <=> Isopentenyl diphosphate. Reaction R05884. No gene is listed for this step.
(8) Isopentenyl diphosphate <=> Dimethylallyl diphosphate. Reaction R01123. No gene is listed for this step.

Pimeloyl-ACP biosynthesis, BioC-BioH pathway, malonyl-ACP => pimeloyl-ACP (module M00572, partly present):
(1) Malonyl-[acyl-carrier protein] <=> Malonyl-[acp] methyl ester. Reaction R09543. No gene is listed for this step.
(2) Malonyl-[acp] methyl ester <=> 3-Ketoglutaryl-[acp] methyl ester. Malonyl-[acp] methyl ester + Malonyl-[acyl-carrier protein] <=> 3-Ketoglutaryl-[acp] methyl ester + CO2 + Acyl-carrier protein (R10115, EC 2.3.1.179). Catalysed by 3-oxoacyl-[acyl-carrier-protein] synthase II: B2M23_15235.
(3) 3-Ketoglutaryl-[acp] methyl ester <=> 3-Hydroxyglutaryl-[acp] methyl ester. 3-Ketoglutaryl-[acp] methyl ester + NADPH + H+ <=> 3-Hydroxyglutaryl-[acp] methyl ester + NADP+ (R10116, EC 1.1.1.100). Catalysed by 3-oxoacyl-[acyl-carrier protein] reductase: B2M23_00950, B2M23_10960, B2M23_15230, B2M23_20660.
(4) 3-Hydroxyglutaryl-[acp] methyl ester <=> Enoylglutaryl-[acp] methyl ester. 3-Hydroxyglutaryl-[acp] methyl ester <=> Enoylglutaryl-[acp] methyl ester + H2O (R10117, EC 4.2.1.59). Catalysed by 3-hydroxyacyl-[acyl-carrier-protein] dehydratase: B2M23_15240.
(5) Enoylglutaryl-[acp] methyl ester <=> Glutaryl-[acp] methyl ester. Reaction R10118. No gene is listed for this step.
(6) Glutaryl-[acp] methyl ester <=> 3-Ketopimeloyl-[acp] methyl ester. Glutaryl-[acp] methyl ester + Malonyl-[acyl-carrier protein] <=> 3-Ketopimeloyl-[acp] methyl ester + CO2 + Acyl-carrier protein (R10119, EC 2.3.1.179). Catalysed by 3-oxoacyl-[acyl-carrier-protein] synthase II: B2M23_15235.
(7) 3-Ketopimeloyl-[acp] methyl ester <=> 3-Hydroxypimeloyl-[acp] methyl ester. 3-Ketopimeloyl-[acp] methyl ester + NADPH + H+ <=> 3-Hydroxypimeloyl-[acp] methyl ester + NADP+ (R10120, EC 1.1.1.100). Catalysed by 3-oxoacyl-[acyl-carrier protein] reductase: B2M23_00950, B2M23_10960, B2M23_15230, B2M23_20660.
(8) 3-Hydroxypimeloyl-[acp] methyl ester <=> Enoylpimeloyl-[acp] methyl ester. 3-Hydroxypimeloyl-[acp] methyl ester <=> Enoylpimeloyl-[acp] methyl ester + H2O (R10121, EC 4.2.1.59). Catalysed by 3-hydroxyacyl-[acyl-carrier-protein] dehydratase: B2M23_15240.
(9) Enoylpimeloyl-[acp] methyl ester <=> Pimeloyl-[acyl-carrier protein] methyl ester. Reaction R10122. No gene is listed for this step.
(10) Pimeloyl-[acyl-carrier protein] methyl ester <=> Pimeloyl-[acyl-carrier protein]. Reaction R09725. No gene is listed for this step.

Guanine ribonucleotide biosynthesis, IMP => GDP,GTP (module M00050, partly present):
(1) IMP <=> Xanthosine 5'-phosphate. IMP + NAD+ + H2O <=> Xanthosine 5'-phosphate + NADH + H+ (R01130, EC 1.1.1.205). Catalysed by IMP dehydrogenase: B2M23_13370.
(2) Xanthosine 5'-phosphate <=> GMP. ATP + Xanthosine 5'-phosphate + Ammonia <=> AMP + Diphosphate + GMP (R01230, EC 6.3.5.2). Catalysed by GMP synthase (glutamine-hydrolysing): B2M23_05110, B2M23_13225. Alternatively: ATP + Xanthosine 5'-phosphate + L-Glutamine + H2O <=> AMP + Diphosphate + GMP + L-Glutamate (R01231, EC 6.3.5.2). Catalysed by GMP synthase (glutamine-hydrolysing): B2M23_05110, B2M23_13225.
(3) GMP <=> GDP. ATP + GMP <=> ADP + GDP (R00332, EC 2.7.4.8). Catalysed by guanylate kinase: B2M23_10005.
(4) GDP <=> GTP. Reaction R00330. No gene is listed for this step.

Pantothenate biosynthesis, valine/L-aspartate => pantothenate (module M00119, partly present):
(1) L-Valine <=> 3-Methyl-2-oxobutanoic acid. Reaction R01214 (B2M23_04105), as in step 5 of module M00019.
(2) 3-Methyl-2-oxobutanoic acid <=> 2-Dehydropantoate. 5,10-Methylenetetrahydrofolate + 3-Methyl-2-oxobutanoic acid + H2O <=> Tetrahydrofolate + 2-Dehydropantoate (R01226, EC 2.1.2.11). Catalysed by 3-methyl-2-oxobutanoate hydroxymethyltransferase: B2M23_08035.
(3) 2-Dehydropantoate <=> (R)-Pantoate. (R)-Pantoate + NADP+ <=> 2-Dehydropantoate + NADPH + H+ (R02472, EC 1.1.1.169). Catalysed by 2-dehydropantoate 2-reductase: B2M23_18120.
(4) New starting compound: L-Aspartate <=> beta-Alanine. L-Aspartate <=> beta-Alanine + CO2 (R00489, EC 4.1.1.15). Catalysed by glutamate decarboxylase: B2M23_12555.
(5) (R)-Pantoate + beta-Alanine <=> Pantothenate. Reaction R02473. No gene is listed for this step.

Molybdenum cofactor biosynthesis, GTP => molybdenum cofactor (module M00880, partly present):
(1) GTP <=> (8S)-3',8-Cyclo-7,8-dihydroguanosine 5'-triphosphate. GTP + S-Adenosyl-L-methionine + Reduced acceptor <=> (8S)-3',8-Cyclo-7,8-dihydroguanosine 5'-triphosphate + 5'-Deoxyadenosine + L-Methionine + Acceptor (R09394, EC 4.1.99.22). Catalysed by GTP 3',8-cyclase: B2M23_10910.
(2) (8S)-3',8-Cyclo-7,8-dihydroguanosine 5'-triphosphate <=> Precursor Z. (8S)-3',8-Cyclo-7,8-dihydroguanosine 5'-triphosphate + H2O <=> Precursor Z + Diphosphate (R11372, EC 4.6.1.17). Catalysed by cyclic pyranopterin monophosphate synthase: B2M23_10915.
(3) Precursor Z <=> Molybdopterin. Reaction R09395. No gene is listed for this step.
(4) Molybdopterin <=> Adenylated molybdopterin. ATP + Molybdopterin <=> Diphosphate + Adenylated molybdopterin (R09726, EC 2.7.7.75). Catalysed by molybdopterin adenylyltransferase: B2M23_19920.
(5) Adenylated molybdopterin <=> Molybdoenzyme molybdenum cofactor. Adenylated molybdopterin + Molybdate <=> Molybdoenzyme molybdenum cofactor + AMP + H2O (R09735, EC 2.10.1.1). Catalysed by molybdopterin molybdotransferase: B2M23_10900, B2M23_10905.

Pyrimidine deoxyribonucleotide biosynthesis, UDP => dTTP (module M00938, partly present):
(1) UDP <=> dUDP. dUDP + Thioredoxin disulfide + H2O <=> Thioredoxin + UDP (R02018, EC 1.17.4.1). Catalysed by ribonucleoside-diphosphate reductase alpha chain: B2M23_17070.
(2) dUDP <=> dUTP. Reaction R02331. No gene is listed for this step.
(3) dUTP <=> dUMP. dUTP + H2O <=> dUMP + Diphosphate (R02100, EC 3.6.1.23). Catalysed by dUTP diphosphatase: B2M23_17105.
(4) dUMP <=> dTMP. 5,10-Methylenetetrahydrofolate + dUMP + NADPH + H+ <=> Tetrahydrofolate + dTMP + NADP+ (R06613, EC 2.1.1.148). Catalysed by thymidylate synthase (FAD): B2M23_09750.
(5) dTMP <=> dTDP. ATP + dTMP <=> ADP + dTDP (R02094, EC 2.7.4.9). Catalysed by dTMP kinase: B2M23_03005.
(6) dTDP <=> dTTP. Reaction R02093. No gene is listed for this step.

dTDP-Qui3NAc biosynthesis, Glc-1P => dTDP-Qui3NAc (module M01024, partly present):
(1) D-Glucose 1-phosphate <=> dTDP-glucose. Reaction R02328 (B2M23_07220), as in step 1 of module M00793.
(2) dTDP-glucose <=> dTDP-4-oxo-6-deoxy-D-glucose. Reaction R06513 (B2M23_07230), as in step 2 of module M00793.
(3) dTDP-4-oxo-6-deoxy-D-glucose <=> dTDP-3-oxo-6-deoxy-D-glucose (R06424, EC 5.3.2.4). Catalysed by TDP-4-oxo-6-deoxy-alpha-D-glucose-3,4-oxoisomerase: B2M23_19440.
(4) dTDP-3-oxo-6-deoxy-D-glucose <=> dTDP-3-amino-3,6-dideoxy-D-glucose. dTDP-3-oxo-6-deoxy-D-glucose + L-Glutamate <=> dTDP-3-amino-3,6-dideoxy-D-glucose + 2-Oxoglutarate (R06423, EC 2.6.1.89). Catalysed by dTDP-3-amino-3,6-dideoxy-alpha-D-glucopyranose transaminase: B2M23_19435.
(5) dTDP-3-amino-3,6-dideoxy-D-glucose <=> dTDP-3-acetamido-3,6-dideoxy-alpha-D-glucose. Reaction R12549. No gene is listed for this step.

Phenylalanine biosynthesis, chorismate => phenylpyruvate => phenylalanine (module M00024, partly present):
(1) Chorismate <=> Prephenate (R01715, EC 5.4.99.5). Catalysed by chorismate mutase: B2M23_00305; chorismate mutase: B2M23_13920; chorismate mutase / prephenate dehydratase: B2M23_00985.
(2) Prephenate <=> Phenylpyruvate. Prephenate <=> Phenylpyruvate + H2O + CO2 (R01373, EC 4.2.1.51). Catalysed by chorismate mutase / prephenate dehydratase: B2M23_00985.
(3) Phenylpyruvate <=> L-Phenylalanine. L-Phenylalanine + 2-Oxoglutarate <=> Phenylpyruvate + L-Glutamate (R00694, EC 2.6.1.1, 2.6.1.9). Catalysed by aspartate aminotransferase: B2M23_04070, B2M23_13655; histidinol-phosphate aminotransferase: B2M23_04785.

Tyrosine biosynthesis, chorismate => HPP => tyrosine (module M00025, partly present):
(1) Chorismate <=> Prephenate. Reaction R01715 (B2M23_00305, B2M23_13920, B2M23_00985), as in step 1 of module M00024.
(2) Prephenate <=> 3-(4-Hydroxyphenyl)pyruvate. Prephenate + NAD+ <=> 3-(4-Hydroxyphenyl)pyruvate + CO2 + NADH + H+ (R01728, EC 1.3.1.12). Catalysed by prephenate dehydrogenase: B2M23_03870.
(3) 3-(4-Hydroxyphenyl)pyruvate <=> L-Tyrosine. L-Tyrosine + 2-Oxoglutarate <=> 3-(4-Hydroxyphenyl)pyruvate + L-Glutamate (R00734, EC 2.6.1.1, 2.6.1.9). Catalysed by aspartate aminotransferase: B2M23_04070, B2M23_13655; histidinol-phosphate aminotransferase: B2M23_04785.

C10-C20 isoprenoid biosynthesis, bacteria (module M00364, partly present):
(1) Dimethylallyl diphosphate + Isopentenyl diphosphate <=> Geranyl diphosphate. Dimethylallyl diphosphate + Isopentenyl diphosphate <=> Diphosphate + Geranyl diphosphate (R01658, EC 2.5.1.1). Catalysed by geranylgeranyl diphosphate synthase, type II: B2M23_08985.
(2) Geranyl diphosphate + Isopentenyl diphosphate <=> trans,trans-Farnesyl diphosphate. Geranyl diphosphate + Isopentenyl diphosphate <=> Diphosphate + trans,trans-Farnesyl diphosphate (R02003, EC 2.5.1.10). Catalysed by geranylgeranyl diphosphate synthase, type II: B2M23_08985.
(3) trans,trans-Farnesyl diphosphate + Isopentenyl diphosphate <=> Geranylgeranyl diphosphate. trans,trans-Farnesyl diphosphate + Isopentenyl diphosphate <=> Diphosphate + Geranylgeranyl diphosphate (R02061, EC 2.5.1.29). Catalysed by geranylgeranyl diphosphate synthase, type II: B2M23_08985.

Adenine ribonucleotide biosynthesis, IMP => ADP,ATP (module M00049, partly present):
(1) IMP <=> N6-(1,2-Dicarboxyethyl)-AMP. GTP + IMP + L-Aspartate <=> GDP + Orthophosphate + N6-(1,2-Dicarboxyethyl)-AMP (R01135, EC 6.3.4.4). Catalysed by adenylosuccinate synthase: B2M23_07120.
(2) N6-(1,2-Dicarboxyethyl)-AMP <=> AMP. N6-(1,2-Dicarboxyethyl)-AMP <=> Fumarate + AMP (R01083, EC 4.3.2.2). Catalysed by adenylosuccinate lyase: B2M23_13660.
(3) AMP <=> ADP. ATP + AMP <=> 2 ADP (R00127, EC 2.7.4.3). Catalysed by adenylate kinase: B2M23_06455.
(4) ADP <=> ATP. Reaction R00331. No gene is listed for this step.

Pyrimidine ribonucleotide biosynthesis, UMP => UDP/UTP,CDP/CTP (module M00052, partly present):
(1) UMP <=> UDP. ATP + UMP <=> ADP + UDP (R00158, EC 2.7.4.22). Catalysed by uridylate kinase: B2M23_19065.
(2) UDP <=> UTP. Reaction R00156. No gene is listed for this step.
(3) UTP <=> CTP. ATP + UTP + Ammonia <=> ADP + Orthophosphate + CTP (R00571, EC 6.3.4.2). Catalysed by CTP synthase: B2M23_06055. Alternatively: ATP + UTP + L-Glutamine + H2O <=> ADP + Orthophosphate + CTP + L-Glutamate (R00573, EC 6.3.4.2). Catalysed by CTP synthase: B2M23_06055.
(4) CTP <=> CDP. Reaction R00570. No gene is listed for this step.

Cysteine biosynthesis, methionine => cysteine (module M00609, partly present):
(1) L-Methionine <=> S-Adenosyl-L-methionine. Orthophosphate + Diphosphate + S-Adenosyl-L-methionine <=> ATP + L-Methionine + H2O (R00177, EC 2.5.1.6). Catalysed by S-adenosylmethionine synthetase: B2M23_14135.
(2) S-Adenosyl-L-methionine <=> S-Adenosyl-L-homocysteine. Reaction R10404. No gene is listed for this step.
(3) S-Adenosyl-L-homocysteine <=> S-Ribosyl-L-homocysteine. S-Adenosyl-L-homocysteine + H2O <=> S-Ribosyl-L-homocysteine + Adenine (R00194, EC 3.2.2.9). Catalysed by adenosylhomocysteine nucleosidase: B2M23_06015.
(4) S-Ribosyl-L-homocysteine <=> L-Homocysteine. S-Ribosyl-L-homocysteine <=> (S)-4,5-Dihydroxypentane-2,3-dione + L-Homocysteine (R01291, EC 4.4.1.21). Catalysed by S-ribosylhomocysteine lyase: B2M23_09800.
(5) L-Homocysteine <=> L-Cystathionine. Reaction R10305. No gene is listed for this step.
(6) L-Cystathionine <=> L-Cysteine. Reaction R01001. No gene is listed for this step.
